One subsystem of Psychrobacter_sp_A1_bc48_testmultiplegenomes (TheMEMOLab/SalmonMicrobialGenomeAtlas_SMGA), a genome-scale metabolic model of an organism or community that the file does not name: 12 reactions and 7 genes.

- Glyceraldehyde 3-phosphate + H+ + Pyruvate → CO2 + 1-deoxy-D-xylulose 5-phosphate in the cytosol. 1-deoxy-D-xylulose 5-phosphate synthase (EC 2.2.1.7), encoded by Psychrobacter_sp._A1_bc48__testmultiplegenomes.RAST.CDS.550.
- 1-deoxy-D-xylulose 5-phosphate + H+ + NADPH ⇌ 2-C-methyl-D-erythritol 4-phosphate + NADP+ in the cytosol. 1-deoxy-D-xylulose reductoisomerase, reversible, encoded by Psychrobacter_sp._A1_bc48__testmultiplegenomes.RAST.CDS.2459.
- 2-C-methyl-D-erythritol 4-phosphate + CTP + H+ → 4-(cytidine 5-diphospho)-2-C-methyl-D-erythritol + Diphosphate in the cytosol. 2-C-methyl-D-erythritol 4-phosphate cytidylyltransferase (EC 2.7.7.60), encoded by Psychrobacter_sp._A1_bc48__testmultiplegenomes.RAST.CDS.2584.
- 4-(cytidine 5-diphospho)-2-C-methyl-D-erythritol + ATP → 2-phospho-4-(cytidine 5-diphospho)-2-C-methyl-D-erythritol + ADP + H+ in the cytosol. 4-(cytidine 5-diphospho)-2-C-methyl-D-erythritol kinase (EC 2.7.1.148), encoded by Psychrobacter_sp._A1_bc48__testmultiplegenomes.RAST.CDS.473.
- 2-phospho-4-(cytidine 5-diphospho)-2-C-methyl-D-erythritol → 2-C-methyl-D-erythritol 2,4-cyclodiphosphate + CMP in the cytosol. 2-C-methyl-D-erythritol 2,4-cyclodiphosphate synthase (EC 4.6.1.12), encoded by Psychrobacter_sp._A1_bc48__testmultiplegenomes.RAST.CDS.2038.
- 2-C-methyl-D-erythritol 2,4-cyclodiphosphate + NADH → 1-hydroxy-2-methyl-2-(E)-butenyl 4-diphosphate + H2O + NAD+ in the cytosol. 2C-methyl-D-erythritol 2,4 cyclodiphosphate dehydratase, no gene assigned.
- 1-hydroxy-2-methyl-2-(E)-butenyl 4-diphosphate + H+ + NADH → Dimethylallyl diphosphate + H2O + NAD+ in the cytosol. 1-hydroxy-2-methyl-2-(E)-butenyl 4-diphosphate reductase (dmpp) (EC 1.17.1.2), encoded by Psychrobacter_sp._A1_bc48__testmultiplegenomes.RAST.CDS.2742.
- 1-hydroxy-2-methyl-2-(E)-butenyl 4-diphosphate + H+ + NADPH → H2O + Isopentenyl diphosphate + NADP+ in the cytosol. isopentenyl-diphosphateNAD(P)+ oxidoreductase, encoded by Psychrobacter_sp._A1_bc48__testmultiplegenomes.RAST.CDS.2742.
- all-trans-Heptaprenyl diphosphate + Isopentenyl diphosphate → all-trans-Octaprenyl diphosphate + Diphosphate in the cytosol. all-trans-Heptaprenyltransferase, no gene assigned.
- 7 Isopentenyl diphosphate + trans,trans,cis-Geranylgeranyl diphosphate → 7 Diphosphate + Undecaprenyl diphosphate in the cytosol. di-trans,poly-cis-Decaprenyl-diphosphate:isopentenyl-diphosphate, no gene assigned.
- Farnesyl diphosphate + 4 Isopentenyl diphosphate → all-trans-Heptaprenyl diphosphate + 4 Diphosphate in the cytosol. prenyl transferase, no gene assigned.
- 4-hydroxybenzoate + all-trans-Nonaprenyl diphosphate; solanesyl diphosphate ⇌ Nonaprenyl-4-hydroxybenzoate + Diphosphate in the cytosol. solanesyl-diphosphate:4-hydroxybenzoate nonaprenyltransferase, encoded by Psychrobacter_sp._A1_bc48__testmultiplegenomes.RAST.CDS.2720.

Subsystem: Terpenoid backbone biosynthesis